AGORA2 Streptococcus pneumoniae GA47522: Ubiquinone and other terpenoid-quinone biosynthesis
Organism: Streptococcus pneumoniae GA47522
18 reactions and 1 gene.

1. Chorismate pyruvate lyase (CHRPL), EC 4.1.3.40
   chorismate => 4-hydroxybenzoate + Pyruvate  (cytosol)

2. Hydroxybenzoate octaprenyltransferase (HBZOPT), EC 2.5.1.39
   4-hydroxybenzoate + all-trans-Octaprenyl diphosphate => 3-Octaprenyl-4-hydroxybenzoate + Diphosphate  (cytosol)

3. Octaprenyl-hydroxybenzoate decarboxylase (OPHBDC), EC 4.1.1.-
   3-Octaprenyl-4-hydroxybenzoate + H+ => 2-Octaprenylphenol + CO2  (cytosol)

4. 2-Octaprenylphenol hydroxylase (anaerobic) (OPHHX3)
   2-Octaprenylphenol + 2 ATP + 3 H2O + NAD+ => 2-Octaprenyl-6-hydroxyphenol + 2 ADP + 3 H+ + NADH + 2 phosphate  (cytosol)

5. 2-octaprenyl-6-hydroxyphenol methylase (OHPHM), EC 2.1.1.222, 2.1.1.64
   2-Octaprenyl-6-hydroxyphenol + S-Adenosyl-L-methionine => 2-Octaprenyl-6-methoxyphenol + S-Adenosyl-L-homocysteine + H+  (cytosol)

6. 2-octaprenyl-6-methoxyphenol hydroxylase (anaerobic) (OMPHHX3), EC 1.14.13.-
   2-Octaprenyl-6-methoxyphenol + 2 ATP + 3 H2O + NAD+ => 2-Octaprenyl-6-methoxy-1,4-benzoquinol + 2 ADP + 3 H+ + NADH + 2 phosphate  (cytosol)

7. 2-Octaprenyl-6-methoxy-benzoquinol methylase (OMBZLM), EC 2.1.1.201
   2-Octaprenyl-6-methoxy-1,4-benzoquinol + S-Adenosyl-L-methionine => 2-Octaprenyl-3-methyl-6-methoxy- 1,4-benzoquinol + S-Adenosyl-L-homocysteine + H+  (cytosol)

8. 2-Octaprenyl-3-methyl-6-methoxy-1,4-benzoquinol hydroxylase (anaerobic) (OMMBLHX3), EC 1.14.13.-
   2-Octaprenyl-3-methyl-6-methoxy- 1,4-benzoquinol + 2 ATP + 3 H2O + NAD+ => 2-Octaprenyl-3-methyl-5-hydroxy-6-methoxy-1,4-benzoquinol + 2 ADP + 3 H+ + NADH + 2 phosphate  (cytosol)

9. 3-Dimethylubiquinonol 3-methyltransferase (DMQMT), EC 2.1.1.64
   2-Octaprenyl-3-methyl-5-hydroxy-6-methoxy-1,4-benzoquinol + S-Adenosyl-L-methionine => S-Adenosyl-L-homocysteine + H+ + Ubiquinol-8  (cytosol)

10. S-adenosylmethione:2-demthylmenaquinone methyltransferase (menaquinone 7), reversed (AMMQT7rev), EC 2.1.1.163
   S-Adenosyl-L-homocysteine + H+ + Menaquinone 7 => 2-Demethylmenaquinone 7 + S-Adenosyl-L-methionine  (cytosol)

11. 1,4-dihydroxy-2-naphthoate polyprenyltransferase (DHNAOT7), EC 2.5.1.74
   2-Demethylmenaquinone 7 + CO2 + NADH + Diphosphate => 1,4-Dihydroxy-2-naphthoate + all-trans-Heptaprenyl diphosphate + NAD+  (cytosol)

12. 1,4-dihydroxy-2-naphthoate octaprenyltransferase (DHNAOT4), EC 2.5.1.74
   1,4-Dihydroxy-2-naphthoate + H+ + all-trans-Octaprenyl diphosphate => 2-Demethylmenaquinol 8 + CO2 + Diphosphate  (cytosol)

13. S-adenosylmethione:2-demthylmenaquinone methyltransferase (menaquinone 8) (AMMQT8r)
   2-Demethylmenaquinone 8 + S-Adenosyl-L-methionine <=> S-Adenosyl-L-homocysteine + H+ + Menaquinone 8  (cytosol)
   Genes: 760840.3.1497.peg

14. 2 succinyl 6 hydroxy 2 4 cyclohexadiene 1 carboxylate synthase (2S6HCC), EC 4.2.99.20, 2.2.1.9
   2-Oxoglutarate + H+ + Isochorismate <=> 2-Succinyl-6-hydroxy-2,4-cyclohexadiene-1-carboxylate + CO2 + Pyruvate  (cytosol)

15. O-succinylbenzoate-CoA synthase (SUCBZS), EC 4.2.1.-
   2-Succinyl-6-hydroxy-2,4-cyclohexadiene-1-carboxylate => H2O + o-Succinylbenzoate  (cytosol)

16. o-succinylbenzoate-CoA ligase (SUCBZL), EC 6.2.1.26
   ATP + CoA + o-Succinylbenzoate => AMP + Diphosphate + O-Succinylbenzoyl-CoA  (cytosol)

17. naphthoate synthase (NPHS), EC 4.1.3.36
   O-Succinylbenzoyl-CoA => CoA + 1,4-Dihydroxy-2-naphthoate  (cytosol)

18. isochorismate synthase (ICHORS), EC 5.4.99.6
   chorismate <=> Isochorismate  (cytosol)